One subsystem of Lactobacillus reuteri strain 105i (Tjmoutinho/Lactobacillus), a genome-scale metabolic model of Limosilactobacillus reuteri: 11 reactions and 15 genes.
The model file names no subsystems; reactions are grouped by the subsystem or pathway that their identifiers have in BiGG, VMH, KEGG or MetaCyc, so a group may be only a fragment of its pathway.

reaction | equation | compartment | EC | gene rule | PMID
ATP:D-ribulose 5-phosphotransferase | ATP + D-Ribulose <=> ADP + H+ + D-Ribulose5-phosphate | cytosol | 2.7.1.16, 2.7.1.47 | 1598_._341_._peg_._736 or 1598_._341_._peg_._1159 | -
D-xylose aldose-ketose-isomerase | Xylose <=> D-Lyxulose | cytosol | 5.3.1.5 | 1598_._341_._peg_._788 or 1598_._341_._peg_._798 | -
ATP:D-xylulose 5-phosphotransferase | ATP + D-Lyxulose <=> ADP + H+ + D-Xylulose5-phosphate | cytosol | 2.7.1.17 | 1598_._341_._peg_._787 | -
L-ribulose-5-phosphate 4-epimerase | L-ribulose-5-phosphate <=> D-Xylulose5-phosphate | cytosol | 5.1.3.4 | 1598_._341_._peg_._735 | -
UTP:alpha-D-glucose-1-phosphate uridylyltransferase | UTP + Glucose-1-phosphate <=> PPi + UDP-glucose | cytosol | 2.7.7.9 | 1598_._341_._peg_._157 | -
UDP-glucose:NAD+ 6-oxidoreductase | H2O + 2 NAD + UDP-glucose <=> 2 NADH + 3 H+ + UDPglucuronate | cytosol | 1.1.1.22 | 1598_._341_._peg_._1925 | -
L-Arabitol:NADP+ 1-oxidoreductase | NADP + L-Lyxitol <=> NADPH + H+ + L-Arabinose | cytosol | 1.1.1.21 | 1598_._341_._peg_._1260 or 1598_._341_._peg_._1562 or 1598_._341_._peg_._2050 or 1598_._341_._peg_._732 | -
L-Arabinose aldose-ketose-isomerase | L-Arabinose <=> L-Ribulose | cytosol | 5.3.1.4 | 1598_._341_._peg_._734 | -
ATP:L-ribulose 5-phosphotransferase | ATP + L-Ribulose <=> ADP + H+ + L-ribulose-5-phosphate | cytosol | 2.7.1.16 | 1598_._341_._peg_._736 | -
L-ribulose-5-phosphate 3-epimerase | L-ribulose-5-phosphate <=> L-Xylulose 5-phosphate | cytosol | 5.-.-.-, 5.1.3.1, 5.1.3.22 | 1598_._341_._peg_._1739 | -
L-xylulose 1-phosphate glycolaldehyde-lyase (glycerone-phosphate-forming) | L-Xylulose 1-phosphate <=> Glycerone-phosphate + Glycolaldehyde | cytosol | 4.1.2.19 | 1598_._341_._peg_._1299 | -

Subsystem: Pentose and glucuronate interconversions